One subsystem of Listeria_monocytogenes_EGD-e_SEED_model (yw595/SEED), a genome-scale metabolic model of Listeria monocytogenes EGD: 9 reactions and 8 genes.

reaction | equation | compartment | EC | gene rule | PMID
Chorismate pyruvate-lyase (amino-accepting) | L-Glutamine + Chorismate => Pyruvate + L-Glutamate + H+ + Anthranilate | cytosol | 4.1.3.27 | peg.1624 and peg.1625 | -
N-(5-Phospho-D-ribosyl)anthranilate:pyrophosphate | Anthranilate + PRPP => PPi + N-5-phosphoribosyl-anthranilate | cytosol | 2.4.2.18 | peg.1623 | -
N-(5-Phospho-beta-D-ribosyl)anthranilate ketol-isomerase | N-5-phosphoribosyl-anthranilate <=> 1-(2-carboxyphenylamino)-1-deoxyribulose 5-phosphate | cytosol | 5.3.1.24 | peg.1621 | -
1-(2-Carboxyphenylamino)-1-deoxy-D-ribulose-5-phosphate | H+ + 1-(2-carboxyphenylamino)-1-deoxyribulose 5-phosphate => H2O + CO2 + Indoleglycerol phosphate | cytosol | 4.1.1.48 | peg.1622 | -
L-Serine hydro-lyase (adding indoleglycerol-phosphate) | L-Serine + Indoleglycerol phosphate <=> H2O + L-Tryptophan + Glyceraldehyde3-phosphate | cytosol | 4.2.1.20 | peg.1619 and peg.1620 | -
L-Serine hydro-lyase (adding indoleglycerol-phosphate) | L-Serine + indol <=> H2O + L-Tryptophan | cytosol | 4.2.1.122, 4.2.1.20 | peg.1619 and peg.1620 | -
(1S,2R)-1-C-(indol-3-yl)glycerol 3-phosphate | Indoleglycerol phosphate <=> Glyceraldehyde3-phosphate + indol | cytosol | 4.2.1.20 | peg.1619 and peg.1620 | -
N-(5'-Phospho-D-ribosylformimino)-5-amino-1- | phosphoribosylformiminoaicar-phosphate <=> phosphoribulosylformimino-AICAR-phosphate | cytosol | 5.3.1.16 | peg.559 | -
Chorismate pyruvate-lyase (amino-accepting) | NH3 + Chorismate => H2O + Pyruvate + H+ + Anthranilate | cytosol | 4.1.3.27 | peg.1624 and peg.1625 | -

Genes: peg.1622, peg.1619, peg.1620, peg.1624, peg.1625, peg.559, peg.1623, peg.1621

Subsystem: Tryptophan synthesis